Pathway: Metabolic pathways - Semicossyphus pulcher (California sheephead) (part 5 of 12)
KEGG pathway spul01100
Organism: Semicossyphus pulcher (California sheephead) (Eukaryotes > Animals > Fishes > other Teleostei)
Derived from the reference map by orthology, which does not show that the pathway is active here.

[Glycogen biosynthesis, glucose-1P => glycogen/starch (module M00854, complete in this genome)]
5. Amylose <=> Starch (R02110, EC 2.4.1.18). Catalysed by 1,4-alpha-glucan branching enzyme: gbe1b (138597447).

[Lipoic acid biosynthesis, animals and bacteria, octanoyl-ACP => dihydrolipoyl-H => dihydrolipoyl-E2 (module M00883, complete in this genome)]
1. Octanoyl-[acp] <=> [Glycine cleavage system H]-N6-octanoyl-L-lysine. Octanoyl-[acp] + Glycine cleavage system H <=> [Glycine cleavage system H]-N6-octanoyl-L-lysine + Acyl-carrier protein (R12428, EC 2.3.1.181). Catalysed by lipoyl(octanoyl) transferase 2: lipt2 (138596734).
2. [Glycine cleavage system H]-N6-octanoyl-L-lysine <=> Dihydrolipoylprotein. [Glycine cleavage system H]-N6-octanoyl-L-lysine + [Fe-S] cluster scaffold protein carrying a [4Fe-4S]2+ cluster + 2 S-Adenosyl-L-methionine + 2 Reduced [2Fe-2S] ferredoxin + 8 H+ <=> Dihydrolipoylprotein + [Fe-S] cluster scaffold protein + 2 Hydrogen sulfide + 4 Fe2+ + 2 L-Methionine + 2 5'-Deoxyadenosine + 2 Oxidized [2Fe-2S] ferredoxin (R12424, EC 2.8.1.8). Catalysed by lipoyl synthase: lias (138594772).
3. Dihydrolipoylprotein <=> Enzyme N6-(dihydrolipoyl)lysine. Dihydrolipoylprotein + Lipoyl-carrier protein E2 <=> Glycine cleavage system H + Enzyme N6-(dihydrolipoyl)lysine (R12432, EC 2.3.1.204). Catalysed by lipoyltransferase 1: lipt1 (138603636).

[Betaine metabolism, animals, betaine => glycine (module M00974, complete in this genome)]
1. Betaine <=> N,N-Dimethylglycine. Betaine + L-Homocysteine <=> N,N-Dimethylglycine + L-Methionine (R02821, EC 2.1.1.5). Catalysed by betaine-homocysteine S-methyltransferase: 138610304.
2. N,N-Dimethylglycine <=> Sarcosine. N,N-Dimethylglycine + Tetrahydrofolate + Electron-transferring flavoprotein <=> Sarcosine + 5,10-Methylenetetrahydrofolate + Reduced electron-transferring flavoprotein (R01565, EC 1.5.8.4). Catalysed by dimethylglycine dehydrogenase: dmgdh (138602059).
3. Sarcosine <=> Glycine. Sarcosine + Tetrahydrofolate + Electron-transferring flavoprotein <=> Glycine + 5,10-Methylenetetrahydrofolate + Reduced electron-transferring flavoprotein (R00611, EC 1.5.8.3). Catalysed by sarcosine dehydrogenase: sardh (138601946).

[GPI-anchor remodeling (module M00983, complete in this genome)]
1. C22970 <=> C22971. C22970 + H2O <=> C22971 + Hexadecanoic acid (R13398, EC 3.-.-.-). Catalysed by GPI inositol-deacylase: pgap1 (138592550).
2. C22971 <=> C22963. C22971 + H2O <=> C22963 + Ethanolamine phosphate (R13399, EC 3.1.-.-). Catalysed by ethanolamine phosphate phosphodiesterase: mppe1 (138611343).
3. C22963 <=> C22964. C22963 + H2O <=> C22964 + Unsaturated fatty acid (R13394, EC 3.1.1.-). Catalysed by post-GPI attachment to proteins factor 3: pgap3 (138593445).
4. C22964 <=> C22965. Reaction R13396. No gene is listed for this step.

[GDP-Man biosynthesis, Man => GDP-Man (module M01015, complete in this genome)]
1. D-Mannose <=> D-Mannose 6-phosphate. ATP + D-Mannose <=> ADP + D-Mannose 6-phosphate (R01326, EC 2.7.1.1). Catalysed by hexokinase: 138595241, hk1.
2. D-Mannose 6-phosphate <=> D-Mannose 1-phosphate (R01818, EC 5.4.2.8). Catalysed by phosphomannomutase: pmm2 (138594266), 138604184.
3. D-Mannose 1-phosphate <=> GDP-mannose. GTP + D-Mannose 1-phosphate <=> Diphosphate + GDP-mannose (R00885, EC 2.7.7.13). Catalysed by mannose-1-phosphate guanylyltransferase: gmppaa (138592429), gmppb (138606473).

[Lactosylceramide biosynthesis (module M00066, complete in this genome)]
1. N-Acylsphingosine <=> Glucosylceramide. UDP-glucose + N-Acylsphingosine <=> UDP + Glucosylceramide (R01497, EC 2.4.1.80). Catalysed by ceramide glucosyltransferase: ugcg (138601918).
2. Glucosylceramide <=> Lactosylceramide. Glucosylceramide + UDP-alpha-D-galactose <=> Lactosylceramide + UDP (R03354, EC 2.4.1.274). Catalysed by beta-1,4-galactosyltransferase 6: b4galt6 (138607061); beta-1,4-galactosyltransferase 5: b4galt5 (138589893).

[Glutathione biosynthesis, glutamate => glutathione (module M00118, complete in this genome)]
1. L-Glutamate <=> gamma-L-Glutamyl-L-cysteine. ATP + L-Glutamate + L-Cysteine <=> ADP + Orthophosphate + gamma-L-Glutamyl-L-cysteine (R00894, EC 6.3.2.2). Catalysed by glutamate---cysteine ligase catalytic subunit: gclc (138588377); glutamate---cysteine ligase regulatory subunit: gclm (138607465).
2. gamma-L-Glutamyl-L-cysteine <=> Glutathione. ATP + gamma-L-Glutamyl-L-cysteine + Glycine <=> ADP + Orthophosphate + Glutathione (R00497, EC 6.3.2.3). Catalysed by glutathione synthase: gss (138589844).

[Cholecalciferol biosynthesis (module M00103, complete in this genome)]
1. 7-Dehydrocholesterol <=> Vitamin D3. 7-Dehydrocholesterol + hn <=> Vitamin D3 (R03311). Non-enzymatic.
2. Vitamin D3 <=> Calcidiol. Calcidiol + [Oxidized NADPH---hemoprotein reductase] + H2O <=> Vitamin D3 + [Reduced NADPH---hemoprotein reductase] + Oxygen (R03611, EC 1.14.14.24). Catalysed by vitamin D 25-hydroxylase: cyp2r1 (138589254).
3. Calcidiol <=> Calcitriol. Calcidiol + 2 Reduced adrenal ferredoxin + 2 H+ + Oxygen <=> Calcitriol + Oxidized adrenal ferredoxin + H2O (R03610, EC 1.14.15.18). Catalysed by calcidiol 1-monooxygenase (25-hydroxyvitamin D3 1alpha-hydroxylase): cyp27b1 (138605413).

[Glycosphingolipid biosynthesis, lacto-series, LacCer => Lc4Cer (module M00070, complete in this genome)]
1. Lactosylceramide <=> Lc3Cer. UDP-N-acetyl-D-glucosamine + Lactosylceramide <=> UDP + Lc3Cer (R05971, EC 2.4.1.206). Catalysed by beta-1,3-N-acetylglucosaminyltransferase 5: b3gnt5a (138606989), b3gnt5b (138611034).
2. Lc3Cer <=> Lc4Cer. UDP-D-galactose + Lc3Cer <=> UDP + Lc4Cer (R06006, EC 2.4.1.86). Catalysed by beta-1,3-galactosyltransferase 1: b3galt1b (138592657), 138603565; beta-1,3-galactosyltransferase 2: 138594727.

[Glycogen degradation, glycogen => glucose-6P (module M00855, complete in this genome)]
1. Starch <=> D-Glucose 1-phosphate. Starch + Orthophosphate <=> Amylose + D-Glucose 1-phosphate (R02111, EC 2.4.1.1). Catalysed by glycogen phosphorylase: pygb (138588198), pygl (138590880), pygma (138597237), 138600529; glycogen debranching enzyme: agla (138611036).
2. D-Glucose 1-phosphate <=> D-Glucose 6-phosphate (R08639, EC 5.4.2.2). Catalysed by phosphoglucomutase: pgm1, 138611549.

[GDP-L-Fuc biosynthesis, GDP-Man => GDP-L-Fuc (module M01016, complete in this genome)]
1. GDP-mannose <=> GDP-4-dehydro-6-deoxy-D-mannose. GDP-mannose <=> GDP-4-dehydro-6-deoxy-D-mannose + H2O (R00888, EC 4.2.1.47). Catalysed by GDPmannose 4,6-dehydratase: gmds (138607439).
2. GDP-4-dehydro-6-deoxy-D-mannose <=> GDP-L-fucose. GDP-L-fucose + NADP+ <=> GDP-4-dehydro-6-deoxy-D-mannose + NADPH + H+ (R05692, EC 1.1.1.271). Catalysed by GDP-L-fucose synthase: 138602921, 138607364.

[Bile acid biosynthesis, cholesterol => cholate/chenodeoxycholate (module M00104, partly present)]
1. Cholesterol <=> 7alpha-Hydroxycholesterol. Cholesterol + Oxygen + [Reduced NADPH---hemoprotein reductase] <=> 7alpha-Hydroxycholesterol + [Oxidized NADPH---hemoprotein reductase] + H2O (R01463, EC 1.14.14.23). Catalysed by cholesterol 7alpha-monooxygenase: cyp7a1 (138611802).
2. 7alpha-Hydroxycholesterol <=> 7alpha-Hydroxycholest-4-en-3-one. 7alpha-Hydroxycholesterol + NAD+ <=> 7alpha-Hydroxycholest-4-en-3-one + NADH + H+ (R04263, EC 1.1.1.181). Catalysed by cholest-5-ene-3beta,7alpha-diol 3beta-dehydrogenase: hsd3b7 (138604477).
3. 7alpha-Hydroxycholest-4-en-3-one <=> 4-Cholesten-7alpha,12alpha-diol-3-one. Reaction R04826. No gene is listed for this step.
4. 4-Cholesten-7alpha,12alpha-diol-3-one <=> 7alpha,12alpha-Dihydroxy-5beta-cholestan-3-one. Reaction R04823. No gene is listed for this step.
5. 7alpha,12alpha-Dihydroxy-5beta-cholestan-3-one <=> 3alpha,7alpha,12alpha-Trihydroxy-5beta-cholestane. Reaction R04824 or R04825. No gene is listed for this step.
6. 3alpha,7alpha,12alpha-Trihydroxy-5beta-cholestane <=> 3alpha,7alpha,12alpha,26-Tetrahydroxy-5beta-cholestane. 3alpha,7alpha,12alpha-Trihydroxy-5beta-cholestane + Oxygen + 2 H+ + 2 Reduced adrenal ferredoxin <=> 3alpha,7alpha,12alpha,26-Tetrahydroxy-5beta-cholestane + H2O + 2 Oxidized adrenal ferredoxin (R04807, EC 1.14.15.15). Catalysed by cholestanetriol 26-monooxygenase: cyp27a3 (138592217), cyp27a1.1 (138592542), cyp27a2 (138603409).
7. 3alpha,7alpha,12alpha,26-Tetrahydroxy-5beta-cholestane <=> 3alpha,7alpha,12alpha-Trihydroxy-5beta-cholestan-26-al (R08759, EC 1.14.15.15). Catalysed by cholestanetriol 26-monooxygenase: cyp27a3, cyp27a1.1, cyp27a2.
8. 3alpha,7alpha,12alpha-Trihydroxy-5beta-cholestan-26-al <=> 3alpha,7alpha,12alpha-Trihydroxy-5beta-cholestanoate. 3alpha,7alpha,12alpha-Trihydroxy-5beta-cholestan-26-al + Oxygen + 2 H+ + 2 Reduced adrenal ferredoxin <=> 3alpha,7alpha,12alpha-Trihydroxy-5beta-cholestanoate + H2O + 2 Oxidized adrenal ferredoxin (R08761, EC 1.14.15.15). Catalysed by cholestanetriol 26-monooxygenase: cyp27a3, cyp27a1.1, cyp27a2.
9. 3alpha,7alpha,12alpha-Trihydroxy-5beta-cholestanoate <=> (25R)-3alpha,7alpha,12alpha-Trihydroxy-5beta-cholestan-26-oyl-CoA. Reaction R08733. No gene is listed for this step.
10. (25R)-3alpha,7alpha,12alpha-Trihydroxy-5beta-cholestan-26-oyl-CoA <=> (25S)-3alpha,7alpha,12alpha-Trihydroxy-5beta-cholestan-26-oyl-CoA (R08734, EC 5.1.99.4). Catalysed by alpha-methylacyl-CoA racemase: amacr (138602227).
11. (25S)-3alpha,7alpha,12alpha-Trihydroxy-5beta-cholestan-26-oyl-CoA <=> (24E)-3alpha,7alpha,12alpha-Trihydroxy-5beta-cholest-24-enoyl-CoA. Reaction R08735. No gene is listed for this step.
12. (24E)-3alpha,7alpha,12alpha-Trihydroxy-5beta-cholest-24-enoyl-CoA <=> (24R,25R)-3alpha,7alpha,12alpha,24-Tetrahydroxy-5beta-cholestanoyl-CoA. (24R,25R)-3alpha,7alpha,12alpha,24-Tetrahydroxy-5beta-cholestanoyl-CoA <=> (24E)-3alpha,7alpha,12alpha-Trihydroxy-5beta-cholest-24-enoyl-CoA + H2O (R04813, EC 4.2.1.107). Catalysed by (3R)-3-hydroxyacyl-CoA dehydrogenase / 3a,7a,12a-trihydroxy-5b-cholest-24-enoyl-CoA hydratase / enoyl-CoA hydratase 2: hsd17b4.
13. (24R,25R)-3alpha,7alpha,12alpha,24-Tetrahydroxy-5beta-cholestanoyl-CoA <=> 3alpha,7alpha,12alpha-Trihydroxy-5beta-24-oxocholestanoyl-CoA. (24R,25R)-3alpha,7alpha,12alpha,24-Tetrahydroxy-5beta-cholestanoyl-CoA + NAD+ <=> 3alpha,7alpha,12alpha-Trihydroxy-5beta-24-oxocholestanoyl-CoA + NADH + H+ (R04812, EC 1.1.1.-). Catalysed by (3R)-3-hydroxyacyl-CoA dehydrogenase / 3a,7a,12a-trihydroxy-5b-cholest-24-enoyl-CoA hydratase / enoyl-CoA hydratase 2: hsd17b4.
14. 3alpha,7alpha,12alpha-Trihydroxy-5beta-24-oxocholestanoyl-CoA <=> Choloyl-CoA. Propanoyl-CoA + Choloyl-CoA <=> CoA + 3alpha,7alpha,12alpha-Trihydroxy-5beta-24-oxocholestanoyl-CoA (R03719, EC 2.3.1.176). Catalysed by sterol carrier protein 2: scp2a.
15. Choloyl-CoA <=> Cholic acid. Choloyl-CoA + H2O <=> Cholic acid + CoA (R07296, EC 3.1.2.27). Catalysed by bile acid-CoA:amino acid N-acyltransferase: 138606226; acyl-CoA thioesterase 8: acot8 (138606373).
16. From the product of step 2: 7alpha-Hydroxycholest-4-en-3-one <=> 7alpha-Hydroxy-5beta-cholestan-3-one. Reaction R04817. No gene is listed for this step.
17. 7alpha-Hydroxy-5beta-cholestan-3-one <=> 3alpha,7alpha-Dihydroxy-5beta-cholestane. Reaction R04818 or R04819. No gene is listed for this step.
18. 3alpha,7alpha-Dihydroxy-5beta-cholestane <=> 3alpha,7alpha,26-Trihydroxy-5beta-cholestane. 3alpha,7alpha-Dihydroxy-5beta-cholestane + Oxygen + 2 H+ + 2 Reduced adrenal ferredoxin <=> 3alpha,7alpha,26-Trihydroxy-5beta-cholestane + H2O + 2 Oxidized adrenal ferredoxin (R04806, EC 1.14.15.15). Catalysed by cholestanetriol 26-monooxygenase: cyp27a3, cyp27a1.1, cyp27a2.
19. 3alpha,7alpha,26-Trihydroxy-5beta-cholestane <=> 3alpha,7alpha-Dihydroxy-5beta-cholestan-26-al (R08758, EC 1.14.15.15). Catalysed by cholestanetriol 26-monooxygenase: cyp27a3, cyp27a1.1, cyp27a2.
20. 3alpha,7alpha-Dihydroxy-5beta-cholestan-26-al <=> 3alpha,7alpha-Dihydroxy-5beta-cholestanate. 3alpha,7alpha-Dihydroxy-5beta-cholestan-26-al + Oxygen + 2 H+ + 2 Reduced adrenal ferredoxin <=> 3alpha,7alpha-Dihydroxy-5beta-cholestanate + H2O + 2 Oxidized adrenal ferredoxin (R08760, EC 1.14.15.15). Catalysed by cholestanetriol 26-monooxygenase: cyp27a3, cyp27a1.1, cyp27a2.
21. 3alpha,7alpha-Dihydroxy-5beta-cholestanate <=> (25R)-3alpha,7alpha-Dihydroxy-5beta-cholestanoyl-CoA. Reaction R08738. No gene is listed for this step.
22. (25R)-3alpha,7alpha-Dihydroxy-5beta-cholestanoyl-CoA <=> (25S)-3alpha,7alpha-Dihydroxy-5beta-cholestanoyl-CoA (R08739, EC 5.1.99.4). Catalysed by alpha-methylacyl-CoA racemase: amacr.
23. (25S)-3alpha,7alpha-Dihydroxy-5beta-cholestanoyl-CoA <=> (24E)-3alpha,7alpha-Dihydroxy-5beta-cholest-24-enoyl-CoA. Reaction R08740. No gene is listed for this step.
24. (24E)-3alpha,7alpha-Dihydroxy-5beta-cholest-24-enoyl-CoA <=> (24R,25R)-3alpha,7alpha,24-Trihydroxy-5beta-cholestanoyl-CoA. (24E)-3alpha,7alpha-Dihydroxy-5beta-cholest-24-enoyl-CoA + H2O <=> (24R,25R)-3alpha,7alpha,24-Trihydroxy-5beta-cholestanoyl-CoA (R04809, EC 4.2.1.107). Catalysed by (3R)-3-hydroxyacyl-CoA dehydrogenase / 3a,7a,12a-trihydroxy-5b-cholest-24-enoyl-CoA hydratase / enoyl-CoA hydratase 2: hsd17b4.
25. (24R,25R)-3alpha,7alpha,24-Trihydroxy-5beta-cholestanoyl-CoA <=> 3alpha,7alpha-Dihydroxy-5beta-24-oxocholestanoyl-CoA. (24R,25R)-3alpha,7alpha,24-Trihydroxy-5beta-cholestanoyl-CoA + NAD+ <=> 3alpha,7alpha-Dihydroxy-5beta-24-oxocholestanoyl-CoA + NADH + H+ (R04810, EC 1.1.1.-). Catalysed by (3R)-3-hydroxyacyl-CoA dehydrogenase / 3a,7a,12a-trihydroxy-5b-cholest-24-enoyl-CoA hydratase / enoyl-CoA hydratase 2: hsd17b4.
26. 3alpha,7alpha-Dihydroxy-5beta-24-oxocholestanoyl-CoA <=> Chenodeoxycholoyl-CoA. Propanoyl-CoA + Chenodeoxycholoyl-CoA <=> CoA + 3alpha,7alpha-Dihydroxy-5beta-24-oxocholestanoyl-CoA (R04811, EC 2.3.1.176). Catalysed by sterol carrier protein 2: scp2a.
27. Chenodeoxycholoyl-CoA <=> Chenodeoxycholate. Chenodeoxycholate + CoA <=> Chenodeoxycholoyl-CoA + H2O (R03974, EC 3.1.2.27). Catalysed by bile acid-CoA:amino acid N-acyltransferase: 138606226; acyl-CoA thioesterase 8: acot8.

[Cholesterol biosynthesis, FPP => cholesterol (module M00101, partly present)]
1. trans,trans-Farnesyl diphosphate <=> Presqualene diphosphate. 2 trans,trans-Farnesyl diphosphate <=> Diphosphate + Presqualene diphosphate (R00702, EC 2.5.1.21). Catalysed by farnesyl-diphosphate farnesyltransferase: fdft1 (138583938).
2. Presqualene diphosphate <=> Squalene. Presqualene diphosphate + NADPH + H+ <=> Diphosphate + Squalene + NADP+ (R02872, EC 2.5.1.21). Catalysed by farnesyl-diphosphate farnesyltransferase: fdft1.
3. Squalene <=> (S)-2,3-Epoxysqualene. Squalene + Oxygen + [Reduced NADPH---hemoprotein reductase] <=> (S)-2,3-Epoxysqualene + [Oxidized NADPH---hemoprotein reductase] + H2O (R02874, EC 1.14.14.17). Catalysed by squalene monooxygenase: sqlea (138584544).
4. (S)-2,3-Epoxysqualene <=> Lanosterol (R03199, EC 5.4.99.7). Catalysed by lanosterol synthase: lss (138592416).
5. Lanosterol <=> 4,4-Dimethyl-5alpha-cholesta-8,14,24-trien-3beta-ol. Lanosterol + 3 [Reduced NADPH---hemoprotein reductase] + 3 Oxygen <=> 4,4-Dimethyl-5alpha-cholesta-8,14,24-trien-3beta-ol + Formate + 3 [Oxidized NADPH---hemoprotein reductase] + 4 H2O (R05640, EC 1.14.14.154). Catalysed by sterol 14alpha-demethylase: cyp51a1 (138608504).
6. 4,4-Dimethyl-5alpha-cholesta-8,14,24-trien-3beta-ol <=> 14-Demethyllanosterol. 14-Demethyllanosterol + NADP+ <=> 4,4-Dimethyl-5alpha-cholesta-8,14,24-trien-3beta-ol + NADPH + H+ (R05639, EC 1.3.1.70). Catalysed by Delta14-sterol reductase: tm7sf2 (138603660); Delta14-sterol reductase (lamin-B receptor): lbr (138583387).
7. 14-Demethyllanosterol <=> 4alpha-Methylzymosterol-4-carboxylate. 14-Demethyllanosterol + 6 Ferrocytochrome b5 + 3 Oxygen + 6 H+ <=> 4alpha-Methylzymosterol-4-carboxylate + 6 Ferricytochrome b5 + 4 H2O (R07509, EC 1.14.18.9). Catalysed by methylsterol monooxygenase: msmo1 (138594989).
8. 4alpha-Methylzymosterol-4-carboxylate <=> 3-Keto-4-methylzymosterol. 4alpha-Methylzymosterol-4-carboxylate + NADP+ <=> 3-Keto-4-methylzymosterol + NADPH + H+ + CO2 (R07494, EC 1.1.1.170). Catalysed by sterol-4alpha-carboxylate 3-dehydrogenase (decarboxylating): nsdhl (138598635).
9. 3-Keto-4-methylzymosterol <=> 4alpha-Methylzymosterol. 3-Keto-4-methylzymosterol + NADPH + H+ <=> 4alpha-Methylzymosterol + NADP+ (R07495, EC 1.1.1.270). Catalysed by 17beta-estradiol 17-dehydrogenase / 3beta-hydroxysteroid 3-dehydrogenase: hsd17b7 (138607616), 138611095.
10. 4alpha-Methylzymosterol <=> 4alpha-Carboxy-5alpha-cholesta-8,24-dien-3beta-ol. 4alpha-Methylzymosterol + 6 Ferrocytochrome b5 + 3 Oxygen + 6 H+ <=> 4alpha-Carboxy-5alpha-cholesta-8,24-dien-3beta-ol + 6 Ferricytochrome b5 + 4 H2O (R12403, EC 1.14.18.9). Catalysed by methylsterol monooxygenase: msmo1.
11. 4alpha-Carboxy-5alpha-cholesta-8,24-dien-3beta-ol <=> Zymosterone. 4alpha-Carboxy-5alpha-cholesta-8,24-dien-3beta-ol + NADP+ <=> Zymosterone + NADPH + H+ + CO2 (R12404, EC 1.1.1.170). Catalysed by sterol-4alpha-carboxylate 3-dehydrogenase (decarboxylating): nsdhl.
12. Zymosterone <=> Zymosterol. Zymosterone + NADPH + H+ <=> Zymosterol + NADP+ (R12405, EC 1.1.1.270). Catalysed by 17beta-estradiol 17-dehydrogenase / 3beta-hydroxysteroid 3-dehydrogenase: hsd17b7, 138611095.
13. Zymosterol <=> 5alpha-Cholest-8-en-3beta-ol. Zymosterol + NADPH + H+ <=> 5alpha-Cholest-8-en-3beta-ol + NADP+ (R07498, EC 1.3.1.72). Catalysed by Delta24-sterol reductase: dhcr24 (138607630).
14. 5alpha-Cholest-8-en-3beta-ol <=> Lathosterol. Lathosterol <=> 5alpha-Cholest-8-en-3beta-ol (R03353, EC 5.3.3.5). Catalysed by cholestenol Delta-isomerase: ebp (138590189).
15. Lathosterol <=> 7-Dehydrocholesterol. Reaction R07215. No gene is listed for this step.
16. 7-Dehydrocholesterol <=> Cholesterol. Cholesterol + NAD+ <=> 7-Dehydrocholesterol + NADH + H+ (R01451, EC 1.3.1.21). Catalysed by 7-dehydrocholesterol reductase: dhcr7 (138585999). Alternatively: Cholesterol + NADP+ <=> 7-Dehydrocholesterol + NADPH + H+ (R01456, EC 1.3.1.21). Catalysed by 7-dehydrocholesterol reductase: dhcr7.

[Reductive pentose phosphate cycle (Calvin cycle) (module M00165, partly present)]
1. CO2 + D-Ribulose 1,5-bisphosphate <=> 3-Phospho-D-glycerate. Reaction R00024. No gene is listed for this step.
2. 3-Phospho-D-glycerate <=> 3-Phospho-D-glyceroyl phosphate. Reaction R01512 (pgk1), as in step 7 of module M00001.
3. 3-Phospho-D-glyceroyl phosphate <=> D-Glyceraldehyde 3-phosphate. Reaction R01061 (gapdh, 138608305, gapdhs), as in step 6 of module M00001.
4. D-Glyceraldehyde 3-phosphate <=> Glycerone phosphate. Reaction R01015 (tpi1b, 138608558), as in step 5 of module M00001.
5. D-Glyceraldehyde 3-phosphate + Glycerone phosphate <=> D-Fructose 1,6-bisphosphate. Reaction R01068 (aldoab, aldocb, aldoca, aldob), as in step 4 of module M00001.
6. D-Fructose 1,6-bisphosphate <=> D-Fructose 6-phosphate. D-Fructose 1,6-bisphosphate + H2O <=> D-Fructose 6-phosphate + Orthophosphate (R00762, EC 3.1.3.11). Catalysed by fructose-1,6-bisphosphatase I: 138602068, 138609993, fbp2 (138610102).
7. D-Fructose 6-phosphate + D-Glyceraldehyde 3-phosphate <=> D-Erythrose 4-phosphate + D-Xylulose 5-phosphate. Reaction R01067 (tktb, 138590236, tkta), as in step 8 of module M00004.
8. D-Erythrose 4-phosphate + Glycerone phosphate <=> Sedoheptulose 1,7-bisphosphate. Sedoheptulose 1,7-bisphosphate <=> Glycerone phosphate + D-Erythrose 4-phosphate (R01829, EC 4.1.2.13). Catalysed by fructose-bisphosphate aldolase, class I: aldoab, aldocb, aldoca, aldob.
9. From the product of step 7: D-Erythrose 4-phosphate + D-Fructose 6-phosphate <=> Sedoheptulose 7-phosphate + D-Glyceraldehyde 3-phosphate. Reaction R08575 (taldo1), as in step 7 of module M00004.
10. From the product of step 8: Sedoheptulose 1,7-bisphosphate <=> Sedoheptulose 7-phosphate. Reaction R01845. No gene is listed for this step.
11. Sedoheptulose 7-phosphate + D-Glyceraldehyde 3-phosphate <=> D-Ribose 5-phosphate + D-Xylulose 5-phosphate. Reaction R01641 (tktb, 138590236, tkta), as in step 6 of module M00004.
12. D-Ribose 5-phosphate <=> D-Ribulose 5-phosphate. Reaction R01056 (rpia), as in step 5 of module M00004.
13. From the product of step 11: D-Xylulose 5-phosphate <=> D-Ribulose 5-phosphate. Reaction R01529 (rpe), as in step 4 of module M00004.
14. D-Ribulose 5-phosphate <=> D-Ribulose 1,5-bisphosphate. Reaction R01523. No gene is listed for this step.

[Photorespiration (module M00532, partly present)]
1. D-Ribulose 1,5-bisphosphate <=> 2-Phosphoglycolate + 3-Phospho-D-glycerate. Reaction R03140. No gene is listed for this step.
2. 2-Phosphoglycolate <=> Glycolate. 2-Phosphoglycolate + H2O <=> Glycolate + Orthophosphate (R01334, EC 3.1.3.18). Catalysed by phosphoglycolate phosphatase: pgp (138593606).
3. Glycolate + Oxygen <=> Glyoxylate + Hydrogen peroxide (R00475, EC 1.1.3.15). Catalysed by (S)-2-hydroxy-acid oxidase: hao2 (138592734), hao1 (138603028).
4. Hydrogen peroxide => Oxygen. 2 Hydrogen peroxide <=> Oxygen + 2 H2O (R00009, EC 1.11.1.6). Catalysed by catalase: cat (138613233).
5. From the product of step 3: Glyoxylate + L-Glutamate <=> 2-Oxoglutarate + Glycine. Glycine + 2-Oxoglutarate <=> Glyoxylate + L-Glutamate (R00372, EC 2.6.1.44). Catalysed by alanine-glyoxylate transaminase / (R)-3-amino-2-methylpropionate-pyruvate transaminase: 138602086; alanine-glyoxylate transaminase / serine-glyoxylate transaminase / serine-pyruvate transaminase: agxta (138607756), agxtb (138612018).
  Alternative to step 5: Glyoxylate <=> Glycine. L-Alanine + Glyoxylate <=> Pyruvate + Glycine (R00369, EC 2.6.1.44). Catalysed by alanine-glyoxylate transaminase / (R)-3-amino-2-methylpropionate-pyruvate transaminase: 138602086; alanine-glyoxylate transaminase / serine-glyoxylate transaminase / serine-pyruvate transaminase: agxta, agxtb.
6. Glycine <=> L-Serine. Reaction R00945 (138589979, shmt1, shmt2), as in step 1 of module M00141.
7. L-Serine + Glyoxylate <=> Hydroxypyruvate + Glycine (R00588, EC 2.6.1.45). Catalysed by alanine-glyoxylate transaminase / serine-glyoxylate transaminase / serine-pyruvate transaminase: agxta, agxtb.
8. Hydroxypyruvate <=> D-Glycerate. D-Glycerate + NAD+ <=> Hydroxypyruvate + NADH + H+ (R01388, EC 1.1.1.81). Catalysed by glyoxylate/hydroxypyruvate reductase: grhprb (138594490), grhpra (138598713). Alternatively: D-Glycerate + NADP+ <=> Hydroxypyruvate + NADPH + H+ (R01392, EC 1.1.1.79, 1.1.1.81). Catalysed by glyoxylate/hydroxypyruvate reductase: grhprb, grhpra.
9. D-Glycerate <=> 3-Phospho-D-glycerate. Reaction R01514. No gene is listed for this step.
10. From the product of step 7: Glycine <=> Ammonia. Reaction R01221 (gldc, dldh, amt, gcshb, 138613128), as in step 4 of module M00621.

[Tetrahydrofolate biosynthesis, GTP => THF (module M00126, partly present)]
1. GTP <=> Formamidopyrimidine nucleoside triphosphate. Reaction R00428 (gch1, gch2, 138607709), as in step 1 of module M00842.
2. Formamidopyrimidine nucleoside triphosphate <=> 2,5-Diaminopyrimidine nucleoside triphosphate. Reaction R05046 (gch1, gch2, 138607709), as in step 2 of module M00842.
3. 2,5-Diaminopyrimidine nucleoside triphosphate <=> 2,5-Diamino-6-(5'-triphosphoryl-3',4'-trihydroxy-2'-oxopentyl)-amino-4-oxopyrimidine. Reaction R05048 (gch1, gch2, 138607709), as in step 3 of module M00842.
4. 2,5-Diamino-6-(5'-triphosphoryl-3',4'-trihydroxy-2'-oxopentyl)-amino-4-oxopyrimidine <=> 7,8-Dihydroneopterin 3'-triphosphate. Reaction R04639 (gch1, gch2, 138607709), as in step 4 of module M00842.
5. 7,8-Dihydroneopterin 3'-triphosphate <=> Dihydroneopterin phosphate. Reaction R04638. No gene is listed for this step.
6. Dihydroneopterin phosphate <=> 7,8-Dihydroneopterin. Reaction R04621. No gene is listed for this step.
  Alternative to steps 5-6: 7,8-Dihydroneopterin 3'-triphosphate <=> 7,8-Dihydroneopterin. 7,8-Dihydroneopterin 3'-triphosphate + 3 H2O <=> 7,8-Dihydroneopterin + 3 Orthophosphate (R04620, EC 3.1.3.1). Catalysed by alkaline phosphatase: alp3 (138604626), alpl (138605812), alpi.2 (138607157), alpi.1 (138607164).
7. 7,8-Dihydroneopterin <=> 6-(Hydroxymethyl)-7,8-dihydropterin. Reaction R03504. No gene is listed for this step.
8. 6-(Hydroxymethyl)-7,8-dihydropterin <=> 6-Hydroxymethyl-7,8-dihydropterin diphosphate. Reaction R03503. No gene is listed for this step.
9. From the product of step 7: 6-(Hydroxymethyl)-7,8-dihydropterin <=> Dihydropteroate. Reaction R03066. No gene is listed for this step.
10. From the product of step 8: 6-Hydroxymethyl-7,8-dihydropterin diphosphate <=> Dihydropteroate. Reaction R03067. No gene is listed for this step.
11. Dihydropteroate <=> Dihydrofolate. ATP + Dihydropteroate + L-Glutamate <=> ADP + Orthophosphate + Dihydrofolate (R02237, EC 6.3.2.17). Catalysed by folylpolyglutamate synthase: 138605157.
12. Dihydrofolate <=> Tetrahydrofolate. Tetrahydrofolate + NAD+ <=> Dihydrofolate + NADH + H+ (R00936, EC 1.5.1.3). Catalysed by dihydrofolate reductase: dhfr (138610233), 138613439. Alternatively: Tetrahydrofolate + NADP+ <=> Dihydrofolate + NADPH + H+ (R00939, EC 1.5.1.3). Catalysed by dihydrofolate reductase: dhfr, 138613439.

[GPI-anchor biosynthesis, core oligosaccharide (module M00065, partly present)]
1. 1-Phosphatidyl-D-myo-inositol <=> (GlcNAc)1 (Ino-P)1. UDP-N-acetyl-D-glucosamine + 1-Phosphatidyl-D-myo-inositol <=> UDP + G00143 (R05916, EC 2.4.1.198). Catalysed by phosphatidylinositol N-acetylglucosaminyltransferase subunit A: piga (138592400); phosphatidylinositol N-acetylglucosaminyltransferase subunit H: pigh (138585237); phosphatidylinositol N-acetylglucosaminyltransferase subunit C: pigc (138607748); phosphatidylinositol N-acetylglucosaminyltransferase subunit Q: pigq (138604192); phosphatidylinositol N-acetylglucosaminyltransferase subunit P: pigp (138593833); dolichol phosphate-mannose biosynthesis regulatory protein: dpm2 (138605201); phosphatidylinositol N-acetylglucosaminyltransferase subunit Y: 138613160.
2. (GlcNAc)1 (Ino-P)1 <=> (GlcN)1 (Ino-P)1. Reaction R05917. No gene is listed for this step.
3. (GlcN)1 (Ino-P)1 <=> (GlcN)1 (Ino(acyl)-P)1. Reaction R05918. No gene is listed for this step.
4. (GlcN)1 (Ino(acyl)-P)1 <=> (GlcN)1 (Ino(acyl)-P)1 (Man)1. Dolichyl phosphate D-mannose + G00145 <=> Dolichyl phosphate + G00146 (R05919, EC 2.4.1.-). Catalysed by GPI mannosyltransferase 1 subunit M: pigm (138595967); GPI mannosyltransferase 1 subunit X: pigx (138607759).
5. (GlcN)1 (Ino(acyl)-P)1 (Man)1 <=> (GlcN)1 (Ino(acyl)-P)1 (Man)2. G00146 + Dolichyl phosphate D-mannose <=> G13128 + Dolichyl phosphate (R12350, EC 2.4.1.-). Catalysed by GPI mannosyltransferase 2: pigv (138584470).
6. (GlcN)1 (Ino(acyl)-P)1 (Man)2 <=> (GlcN)1 (Ino(acyl)-P)1 (Man)2 (EtN)1 (P)1. G13128 + Phosphatidylethanolamine <=> G00148 + 1,2-Diacyl-sn-glycerol (R12351, EC 2.7.-.-). Catalysed by GPI ethanolamine phosphate transferase 1: pign (138595896).
7. (GlcN)1 (Ino(acyl)-P)1 (Man)2 (EtN)1 (P)1 <=> (GlcN)1 (Ino(acyl)-P)1 (Man)3 (EtN)1 (P)1. Dolichyl phosphate D-mannose + G00148 <=> Dolichyl phosphate + G00149 (R05922, EC 2.4.1.-). Catalysed by GPI mannosyltransferase 3: pigb (138590943).
8. (GlcN)1 (Ino(acyl)-P)1 (Man)3 (EtN)1 (P)1 <=> (GlcN)1 (Ino(acyl)-P)1 (Man)3 (EtN)2 (P)2. Phosphatidylethanolamine + G00149 <=> 1,2-Diacyl-sn-glycerol + G13044 (R08107, EC 2.7.-.-). Catalysed by GPI ethanolamine phosphate transferase 2/3 subunit F: pigf (138593873); GPI ethanolamine phosphate transferase 3 subunit O: pigo (138605129).
9. (GlcN)1 (Ino(acyl)-P)1 (Man)3 (EtN)2 (P)2 <=> (GlcN)1 (Ino(acyl)-P)1 (Man)3 (EtN)3 (P)3. Phosphatidylethanolamine + G13044 <=> 1,2-Diacyl-sn-glycerol + G13152 (R12702, EC 2.7.-.-). Catalysed by GPI ethanolamine phosphate transferase 2/3 subunit F: pigf; ethanolamine phosphate transferase 2 subunit G: pigg (138598195).

[De novo pyrimidine biosynthesis, glutamine (+ PRPP) => UMP (module M00051, partly present)]
1. L-Glutamine <=> Carbamoyl phosphate. 2 ATP + L-Glutamine + HCO3- + H2O <=> 2 ADP + Orthophosphate + L-Glutamate + Carbamoyl phosphate (R00575, EC 6.3.5.5). Catalysed by carbamoyl-phosphate synthase / aspartate carbamoyltransferase / dihydroorotase: cad (138610982).
2. Carbamoyl phosphate <=> N-Carbamoyl-L-aspartate. Carbamoyl phosphate + L-Aspartate <=> Orthophosphate + N-Carbamoyl-L-aspartate (R01397, EC 2.1.3.2). Catalysed by carbamoyl-phosphate synthase / aspartate carbamoyltransferase / dihydroorotase: cad.
3. N-Carbamoyl-L-aspartate <=> (S)-Dihydroorotate. (S)-Dihydroorotate + H2O <=> N-Carbamoyl-L-aspartate (R01993, EC 3.5.2.3). Catalysed by carbamoyl-phosphate synthase / aspartate carbamoyltransferase / dihydroorotase: cad.
4. (S)-Dihydroorotate <=> Orotate. (S)-Dihydroorotate + Quinone <=> Orotate + Hydroquinone (R01868, EC 1.3.5.2). Catalysed by dihydroorotate dehydrogenase: dhodh (138589931).
5. Orotate + 5-Phospho-alpha-D-ribose 1-diphosphate <=> Orotidine 5'-phosphate. Orotidine 5'-phosphate + Diphosphate <=> Orotate + 5-Phospho-alpha-D-ribose 1-diphosphate (R01870, EC 2.4.2.10). Catalysed by uridine monophosphate synthetase: umps (138592496).
6. Orotidine 5'-phosphate <=> UMP. Orotidine 5'-phosphate <=> UMP + CO2 (R00965, EC 4.1.1.23). Catalysed by uridine monophosphate synthetase: umps.

[Malonate semialdehyde pathway, propanoyl-CoA => acetyl-CoA (module M00013, partly present)]
1. Propanoyl-CoA <=> Propenoyl-CoA. Electron-transferring flavoprotein + Propanoyl-CoA <=> Reduced electron-transferring flavoprotein + Propenoyl-CoA (R04432, EC 1.3.8.1). Catalysed by butyryl-CoA dehydrogenase: acads. Alternatively: Propanoyl-CoA + Oxygen <=> Propenoyl-CoA + Hydrogen peroxide (R12356, EC 1.3.3.6). Catalysed by acyl-CoA oxidase: acox1, acox3.
2. Propenoyl-CoA <=> 3-Hydroxypropionyl-CoA. 3-Hydroxypropionyl-CoA <=> Propenoyl-CoA + H2O (R03045, EC 4.2.1.17). Catalysed by enoyl-CoA hydratase: echs1; enoyl-CoA hydratase / 3-hydroxyacyl-CoA dehydrogenase / 3,2-trans-enoyl-CoA isomerase: ehhadh; enoyl-CoA hydratase / long-chain 3-hydroxyacyl-CoA dehydrogenase: hadhaa, hadhab.
3. 3-Hydroxypropionyl-CoA <=> 3-Hydroxypropanoate. 3-Hydroxypropanoate + CoA <=> 3-Hydroxypropionyl-CoA + H2O (R03158, EC 3.1.2.4). Catalysed by 3-hydroxyisobutyryl-CoA hydrolase: hibch (138592359).
4. 3-Hydroxypropanoate <=> 3-Oxopropanoate. Reaction R01608. No gene is listed for this step.
5. 3-Oxopropanoate <=> Acetyl-CoA. 3-Oxopropanoate + CoA + NAD+ <=> Acetyl-CoA + CO2 + NADH + H+ (R00705, EC 1.2.1.18, 1.2.1.27). Catalysed by malonate-semialdehyde dehydrogenase (acetylating) / methylmalonate-semialdehyde dehydrogenase: 138583504. Alternatively: 3-Oxopropanoate + CoA + NADP+ <=> Acetyl-CoA + CO2 + NADPH + H+ (R00706, EC 1.2.1.18). Catalysed by malonate-semialdehyde dehydrogenase (acetylating) / methylmalonate-semialdehyde dehydrogenase: 138583504.

[C19-Steroid hormone biosynthesis (androgen backdoor pathway), pregnenolone => androsterone => dihydrotestosterone (module M00977, partly present)]
1. Pregnenolone <=> 17alpha-Hydroxypregnenolone. Reaction R03783 (cyp17a1, cyp17a2), as in step 1 of module M00110.
2. 17alpha-Hydroxypregnenolone <=> 17alpha-Hydroxyprogesterone. 17alpha-Hydroxypregnenolone + NAD+ <=> 17alpha-Hydroxyprogesterone + NADH + H+ (R03327, EC 1.1.1.145, 5.3.3.1). Catalysed by 3beta-hydroxy-Delta5-steroid dehydrogenase / steroid Delta-isomerase: hsd3b1.
3. 17alpha-Hydroxyprogesterone <=> 5alpha-Pregnan-17alpha-ol-3,20-dione. 5alpha-Pregnan-17alpha-ol-3,20-dione + NADP+ <=> 17alpha-Hydroxyprogesterone + NADPH + H+ (R13215, EC 1.3.1.22). Catalysed by 3-oxo-5-alpha-steroid 4-dehydrogenase 1: srd5a1.
4. 5alpha-Pregnan-17alpha-ol-3,20-dione <=> 5alpha-Pregnane-3alpha,17alpha-diol-20-one. Reaction R13216 or R13217. No gene is listed for this step.
5. 5alpha-Pregnane-3alpha,17alpha-diol-20-one <=> Androsterone. 5alpha-Pregnane-3alpha,17alpha-diol-20-one + [Reduced NADPH---hemoprotein reductase] + Oxygen <=> Androsterone + Acetate + [Oxidized NADPH---hemoprotein reductase] + H2O (R13218, EC 1.14.14.32). Catalysed by steroid 17alpha-monooxygenase / 17alpha-hydroxyprogesterone deacetylase: cyp17a1, cyp17a2.
6. Androsterone <=> Androstan-3alpha,17beta-diol. Androsterone + NADPH + H+ <=> Androstan-3alpha,17beta-diol + NADP+ (R13219, EC 1.1.1.64). Catalysed by testosterone 17beta-dehydrogenase (NADP+): hsd17b3.
7. Androstan-3alpha,17beta-diol <=> Dihydrotestosterone. Androstan-3alpha,17beta-diol + NAD+ <=> Dihydrotestosterone + NADH + H+ (R04330, EC 1.1.1.-). Catalysed by 11-cis-retinol dehydrogenase / 3alpha-hydroxysteroid dehydrogenase: rdh5 (138605347).
